Cardiolipin Biosynthesis CL(18:4(6Z,9Z,12Z,15Z)/14:0/18:1(9Z)/16:1(9Z)) (SMP0218909)

Organism: Homo sapiens
Category: Metabolite Pathway / Metabolic

Description:
Cardiolipin (CL) is an important component of the inner mitochondrial membrane where it constitutes about 20% of the total lipid composition. It is essential for the optimal function of numerous enzymes that are involved in mitochondrial energy metabolism (Wikipedia). Cardiolipin biosynthesis occurs mainly in the mitochondria, but there also exists an alternative synthesis route for CDP-diacylglycerol that takes place in the endoplasmic reticulum. This second route may supplement this pathway. All membrane-localized enzymes are coloured dark green in the image. First, dihydroxyacetone phosphate (or glycerone phosphate) from glycolysis is used by the cytosolic enzyme glycerol-3-phosphate dehydrogenase [NAD(+)] to synthesize sn-glycerol 3-phosphate. Second, the mitochondrial outer membrane enzyme glycerol-3-phosphate acyltransferase esterifies an acyl-group to the sn-1 position of sn-glycerol 3-phosphate to form 1-acyl-sn-glycerol 3-phosphate (lysophosphatidic acid or LPA). Third, the enzyme 1-acyl-sn-glycerol-3-phosphate acyltransferase converts LPA into phosphatidic acid (PA or 1,2-diacyl-sn-glycerol 3-phosphate) by esterifying an acyl-group to the sn-2 position of the glycerol backbone. PA is then transferred to the inner mitochondrial membrane to continue cardiolipin synthesis. Fourth, magnesium-dependent phosphatidate cytidylyltransferase catalyzes the conversion of PA into CDP-diacylglycerol. Fifth, CDP-diacylglycerol--glycerol-3-phosphate 3-phosphatidyltransferase synthesizes phosphatidylglycerophosphate (PGP). Sixth, phosphatidylglycerophosphatase and protein-tyrosine phosphatase dephosphorylates PGP to form phosphatidylglycerol (PG). Last, cardiolipin synthase catalyzes the synthesis of cardiolipin by transferring a phosphatidyl group from a second CDP-diacylglycerol to PG. It requires a divalent metal cation cofactor.

References:
PMID 16678169, PMID 21173190, PMID 22409430, PMID 18238778, PMID 16460752, PMID 24549054, PMID 7772607, PMID 14702039, PMID 17974005